BP (cumbof/muODE): L-tyrosine degradation IV (to 4-methylphenol)
Organism: an organism or community that the file does not name
12 reactions and 2 genes.

1. methionine aminotransferase (rxn11208_c0), EC 2.6.1.1, 2.6.1.57, 2.6.1.5, 2.6.1.27
   L-Tyrosine + 4-methylthio 2-oxobutyrate ⇌ L-Methionine + p-hydroxyphenylpyruvate  (cytosol)
   Genes: ABXX02000001_1_366 or ABXX02000001_1_416

2. 2-keto-4-methylthiobutyrate transamination (rxn05108_c0), EC 2.6.1.1, 2.6.1.57, 2.6.1.27
   L-Glutamate + 4-methylthio 2-oxobutyrate ⇌ 2-Oxoglutarate + L-Methionine  (cytosol)
   Genes: ABXX02000001_1_366 or ABXX02000001_1_416

3. L-Aspartate:2-oxoglutarate aminotransferase (rxn00260_c0), EC 2.6.1.1, 2.6.1.57, 2.6.1.27
   2-Oxoglutarate + L-Aspartate ⇌ L-Glutamate + Oxaloacetate  (cytosol)
   Genes: ABXX02000001_1_366 or ABXX02000001_1_416

4. L-Tryptophan:2-oxoglutarate aminotransferase (rxn00483_c0), EC 2.6.1.1, 2.6.1.57, 2.6.1.27
   2-Oxoglutarate + L-Tryptophan ⇌ L-Glutamate + Indolepyruvate  (cytosol)
   Genes: ABXX02000001_1_366 or ABXX02000001_1_416

5. L-Phenylalanine:2-oxoglutarate aminotransferase (rxn00493_c0), EC 2.6.1.1, 2.6.1.57, 2.6.1.27
   2-Oxoglutarate + L-Phenylalanine ⇌ L-Glutamate + Phenylpyruvate  (cytosol)
   Genes: ABXX02000001_1_366 or ABXX02000001_1_416

6. L-Tyrosine:2-oxoglutarate aminotransferase (rxn00527_c0), EC 2.6.1.1, 2.6.1.57, 2.6.1.27
   2-Oxoglutarate + L-Tyrosine ⇌ L-Glutamate + p-hydroxyphenylpyruvate  (cytosol)
   Genes: ABXX02000001_1_366 or ABXX02000001_1_416

7. L-Cysteine:2-oxoglutarate aminotransferase (rxn00647_c0), EC 2.6.1.1, 2.6.1.57, 2.6.1.27
   2-Oxoglutarate + L-Cysteine ⇌ L-Glutamate + Mercaptopyruvate  (cytosol)
   Genes: ABXX02000001_1_366 or ABXX02000001_1_416

8. L-Cysteate:2-oxoglutarate aminotransferase (rxn01757_c0), EC 2.6.1.1, 2.6.1.57, 2.6.1.27
   2-Oxoglutarate + L-Cysteate ⇌ L-Glutamate + 3-Sulfopyruvate  (cytosol)
   Genes: ABXX02000001_1_366 or ABXX02000001_1_416

9. 3-Sulfino-L-alanine:2-oxoglutarate aminotransferase (rxn01906_c0), EC 2.6.1.1, 2.6.1.57, 2.6.1.27
   2-Oxoglutarate + 3-Sulfinoalanine ⇌ L-Glutamate + 3-Sulfinopyruvate  (cytosol)
   Genes: ABXX02000001_1_366 or ABXX02000001_1_416

10. 5-Hydroxy-L-tryptophan:2-oxoglutarate aminotransferase (rxn01947_c0), EC 2.6.1.1, 2.6.1.57, 2.6.1.27
   2-Oxoglutarate + 5-Hydroxy-L-tryptophan ⇌ L-Glutamate + 5-Hydroxyindolepyruvate  (cytosol)
   Genes: ABXX02000001_1_366 or ABXX02000001_1_416

11. L-erythro-4-Hydroxyglutamate:2-oxoglutarate aminotransferase (rxn15507_c0), EC 2.6.1.1, 2.6.1.57, 2.6.1.27
   2-Oxoglutarate + (2S,4R)-2-amino-4-hydroxypentanedioate ⇌ L-Glutamate + (2R)-2-hydroxy-4-oxopentanedioate  (cytosol)
   Genes: ABXX02000001_1_366 or ABXX02000001_1_416

12. L-arogenate:2-oxoglutarate aminotransferase (rxn01270_c0), EC 2.6.1.1, 2.6.1.57, 2.6.1.27
   Oxaloacetate + Pretyrosine ⇌ L-Aspartate + Prephenate  (cytosol)
   Genes: ABXX02000001_1_366 or ABXX02000001_1_416